One subsystem of AGORA2 Klebsiella pneumoniae ATCC BAA 1705, a genome-scale metabolic model of Klebsiella pneumoniae ATCC BAA 1705, version 2.01: 211 reactions and 91 genes (part 1 of 2).
Reactions are grouped by the subsystem they have in other AGORA2 strains.

reaction | equation | compartment | EC | gene rule | PMID
2-Acyl-1-(1-alkenyl)-sn-glycero-3-phosphate hydrolase | 2-Acyl-1-(1-Alkenyl)-Sn-Glycero-3-Phosphate + H2O ⇌ 1-Alkenyl-2-acylglycerol + 2 H+ + phosphate | cytoplasm | - | WP_002911505.1 | -
CDPcholine:1-alkenyl-2-acylglycerol cholinephosphotransferase | 1-Alkenyl-2-acylglycerol + CDPcholine ⇌ Choline plasmalogen + CMP + H+ | cytoplasm | - | WP_004144121.1 | -
Acetyl-CoA:1-alkyl-sn-glycero-3-phosphate 2-O-acetyltransferase | 1-alkyl-sn-glycerol 3-phosphate(1-) + Acetyl-CoA + H+ ⇌ 2-Acetyl-1-alkyl-sn-glycero-3-phosphate + CoA | cytoplasm | - | WP_002901491.1 or KPBAA1705_RS04295 or KPBAA1705_RS26745 or WP_004140076.1 | -
14-methyl-hexa-decanoyl-ACP[acyl-carrier-protein] transferase | 14-methyl-hexa-decanoyl-ACP + CoA ⇌ acyl carrier protein + fa12coa,Anteiso-C17:0 CoA Anteisoheptadecanoyl-CoA | cytoplasm | 2.3.1.180 | KPBAA1705_RS07315 or KPBAA1705_RS18470 or WP_002899289.1 | -
2-methylbutanoyl-CoA[acyl-carrier-protein] transferase | 2-methylbutanoyl-CoA(4-) + acyl carrier protein ⇌ 2-methylbutanoyl-ACP,2-methylbutyryl-ACP + CoA | cytoplasm | 2.3.1.180 | KPBAA1705_RS07315 or KPBAA1705_RS18470 or WP_002899289.1 | -
12-methyl-tetra-decanoyl-ACP[acyl-carrier-protein] transferase | 12-methyl-tetra-decanoyl-ACP + CoA ⇌ acyl carrier protein + fa4coa,Anteiso-C15:0 CoA Anteisopentadecanoyl-CoA | cytoplasm | 2.3.1.180 | KPBAA1705_RS18470 or KPBAA1705_RS07315 or WP_002899289.1 | -
2-methylpropionyl-CoA[acyl-carrier-protein] transferase | acyl carrier protein + isobutyryl-CoA(4-) ⇌ 2-methylpropionyl-ACP,isobutyryl-ACP + CoA | cytoplasm | 2.3.1.180 | WP_002899289.1 or KPBAA1705_RS18470 or KPBAA1705_RS07315 | -
14-methyl-pentadecanoyl-ACP[acyl-carrier-protein] transferase | 14-methyl-pentadecanoyl-ACP + CoA ⇌ acyl carrier protein + fa6coa,Iso-C16:0 CoA Isohexadecanoyl-CoA | cytoplasm | 2.3.1.180 | KPBAA1705_RS18470 or KPBAA1705_RS07315 or WP_002899289.1 | -
15-methyl-hexa-decanoyl-ACP[acyl-carrier-protein] transferase | 15-methyl-hexa-decanoyl-ACP + CoA ⇌ acyl carrier protein + fa11coa, Iso-C17:0 CoA Isoheptadecanoyl-CoA | cytoplasm | 2.3.1.180 | WP_002899289.1 or KPBAA1705_RS18470 or KPBAA1705_RS07315 | -
13-methyl-tetra-decanoyl-ACP[acyl-carrier-protein] transferase | 13-methyl-tetra-decanoyl-ACP + CoA ⇌ acyl carrier protein + fa3coa,Iso-C15:0 CoA Isopentadecanoyl-CoA | cytoplasm | 2.3.1.180 | KPBAA1705_RS18470 or KPBAA1705_RS07315 or WP_002899289.1 | -
12-methyl-tridecanoyl-ACP[acyl-carrier-protein] transferase | 12-methyl-tridecanoyl-ACP + CoA ⇌ acyl carrier protein + fa1coa,Iso-C14:0 CoA Isotetradecanoyl-CoA | cytoplasm | 2.3.1.180 | WP_002899289.1 or KPBAA1705_RS18470 or KPBAA1705_RS07315 | -
3-methylbutanoyl-CoA[acyl-carrier-protein] transferase | acyl carrier protein + Isovaleryl-CoA ⇌ 3-methylbutanoyl-ACP,isovaleryl-ACP + CoA | cytoplasm | 2.3.1.180 | WP_002899289.1 or KPBAA1705_RS07315 or KPBAA1705_RS18470 | -
hexadecanoyl-ACP[acyl-carrier-protein] transferase | CoA + Palmitoyl-ACP (n-C16:0ACP) ⇌ acyl carrier protein + Palmitoyl-CoA (n-C16:0CoA) | cytoplasm | 2.3.1.180 | WP_002899289.1 or KPBAA1705_RS18470 or KPBAA1705_RS07315 | -
stearyl-ACP[acyl-carrier-protein] transferase | CoA + Octadecanoyl-ACP (n-C18:0ACP) ⇌ acyl carrier protein + Stearoyl-CoA (n-C18:0CoA) | cytoplasm | 2.3.1.180 | KPBAA1705_RS07315 or KPBAA1705_RS18470 or WP_002899289.1 | -
tetradecanoyl-ACP[acyl-carrier-protein] transferase | CoA + Myristoyl-ACP (n-C14:0ACP) ⇌ acyl carrier protein + Tetradecanoyl-CoA (n-C14:0CoA) | cytoplasm | 2.3.1.180 | KPBAA1705_RS07315 or KPBAA1705_RS18470 or WP_002899289.1 | -
myristoyl-1-acylglycerol-3-phosphate O-acyltransferase | 1-tetradecanoyl-sn-glycerol 3-phosphate + Tetradecanoyl-CoA (n-C14:0CoA) → CoA + 1,2-ditetradecanoyl-sn-glycerol 3-phosphate | cytoplasm | 2.3.1.51 | WP_002916826.1 or KPBAA1705_RS23625 | -
CDP-diacylglycerol synthetase (n-C14:0) | CTP + H+ + 1,2-ditetradecanoyl-sn-glycerol 3-phosphate → CDP-1,2-ditetradecanoylglycerol + Diphosphate | cytoplasm | 2.7.7.41 | WP_002889318.1 or KPBAA1705_RS05320 | -
CDP-Diacylglycerol pyrophostatase (n-C14:0) | CDP-1,2-ditetradecanoylglycerol + H2O → CMP + 2 H+ + 1,2-ditetradecanoyl-sn-glycerol 3-phosphate | cytoplasm | 3.6.1.26 | KPBAA1705_RS03235 | -
Phosphatidylglycerol synthase (n-C14:0) | CDP-1,2-ditetradecanoylglycerol + Glycerol 3-phosphate → CMP + H+ + Phosphatidylglycerophosphate (ditetradecanoyl, n-C14:0) | cytoplasm | 2.7.8.5 | KPBAA1705_RS15065 or WP_002911537.1 | -
phosphatidylglycerol phosphate phosphatase (n-C14:0) | H2O + Phosphatidylglycerophosphate (ditetradecanoyl, n-C14:0) → Phosphatidylglycerol (ditetradecanoyl, n-C14:0) + phosphate | cytoplasm | 3.1.3.27 | WP_004191729.1 or KPBAA1705_RS17620 | -
myristoyl-cardiolipin synthase | 2 Phosphatidylglycerol (ditetradecanoyl, n-C14:0) ⇌ cardiolipin (tetratetradecanoyl, n-C14:0) + Glycerol | cytoplasm | 2.7.8.- | KPBAA1705_RS07740 or KPBAA1705_RS20535 | -
palmitoyl-cardiolipin synthase | 2 Phosphatidylglycerol (dihexadecanoyl, n-C16:0) ⇌ cardiolipin (tetrahexadecanoyl, n-C16:0) + Glycerol | cytoplasm | 2.7.8.- | KPBAA1705_RS07740 or KPBAA1705_RS20535 | -
stearoyl-cardiolipin synthase | 2 Phosphatidylglycerol (dioctadecanoyl, n-C18:0) ⇌ cardiolipin (tetraoctadecanoyl, n-C18:0) + Glycerol | cytoplasm | 2.7.8.- | KPBAA1705_RS07740 or KPBAA1705_RS20535 | -
anteisopentadecanoyl-cardiolipin synthase | 2 Phosphatidylglycerol (12-methyl-tetradecanoyl, anteiso-C15) ⇌ cardiolipin (12-methyl-tetradecanoyl, anteiso-C15) + Glycerol | cytoplasm | 2.7.8.- | KPBAA1705_RS07740 or KPBAA1705_RS20535 | -
anteisoheptadecanoyl-cardiolipin synthase | 2 Phosphatidylglycerol (14-methyl-hexadecanoyl, anteiso-C17) ⇌ cardiolipin (14-methyl-hexadecanoyl, anteiso-C17) + Glycerol | cytoplasm | 2.7.8.- | KPBAA1705_RS20535 or KPBAA1705_RS07740 | -
isotetradecanoyl-cardiolipin synthase | 2 Phosphatidylglycerol (12-methyltridecanoyl, iso-C14) ⇌ cardiolipin (12-methyl-tridecanoyl, iso-C14) + Glycerol | cytoplasm | 2.7.8.- | KPBAA1705_RS20535 or KPBAA1705_RS07740 | -
isopentadecanoyl-cardiolipin synthase | 2 Phosphatidylglycerol (13-methyltetradecanoyl, iso-C15) ⇌ cardiolipin (13-methyl-tetradecanoyl, iso-C15) + Glycerol | cytoplasm | 2.7.8.- | KPBAA1705_RS07740 or KPBAA1705_RS20535 | -
isohexadecanoyl-cardiolipin synthase | 2 Phosphatidylglycerol (14-methylpentadecanoyl, iso-C16) ⇌ cardiolipin (14-methyl-pentadecanoyl, iso-C16) + Glycerol | cytoplasm | 2.7.8.- | KPBAA1705_RS07740 or KPBAA1705_RS20535 | -
isoheptadecanoyl-cardiolipin synthase | 2 Phosphatidylglycerol (15-methyl-hexadecanoyl, iso-C17) ⇌ cardiolipin (15-methyl-hexadecanoyl, iso-C17) + Glycerol | cytoplasm | 2.7.8.- | KPBAA1705_RS20535 or KPBAA1705_RS07740 | -
Glycerol dehydratase | Glycerol → 3-Hydroxypropanal + H2O | cytoplasm | 4.2.1.30 | WP_002917670.1 | -
Glycerol dehydrogenase | Glycerol + NAD+ → glycerone + H+ + NADH | cytoplasm | 1.1.1.6 | WP_004146274.1 or KPBAA1705_RS23320 or WP_002917681.1 or KPBAA1705_RS04625 or KPBAA1705_RS08695 or KPBAA1705_RS29475 or KPBAA1705_RS23320 or WP_002917681.1 or WP_004146274.1 or KPBAA1705_RS08695 or KPBAA1705_RS29475 or KPBAA1705_RS04625 | -
dihydroxyacetone kinase | ATP + glycerone → ADP + Dihydroxyacetone phosphate + H+ | cytoplasm | 2.7.1.29 | KPBAA1705_RS23300 | -
Alkaline Phosphatase | Dihydroxyacetone phosphate + H2O → glycerone + phosphate | cytoplasm | 3.1.3.1 | WP_004232385.1 or WP_002904861.1 or WP_002902516.1 or KPBAA1705_RS17840 or WP_002904854.1 or WP_002895889.1 or WP_004151530.1 | -
Glycerol-3-Phosphate Dehydrogenase (NAD) | Glycerol 3-phosphate + NAD+ ⇌ Dihydroxyacetone phosphate + H+ + NADH | cytoplasm | 1.1.1.94 | KPBAA1705_RS15975 or KPBAA1705_RS15975 | -
Acyl-CoA:glycerone-phosphate O-acyltransferase | Acyl coenzyme A + Dihydroxyacetone phosphate ⇌ 1-acylglycerone 3-phosphate(2-) + CoA + H+ | cytoplasm | - | WP_004146576.1 or KPBAA1705_RS16725 | -
Glycerol hydro-lyase | Glycerol ⇌ H2O + (S)-lactaldehyde | cytoplasm | 4.2.1.30 | WP_002917670.1 | -
Glycerol Kinase | ATP + Glycerol → ADP + Glycerol 3-phosphate + H+ | cytoplasm | 2.7.1.30 | WP_002922944.1 or KPBAA1705_RS03255 | -
glycerol-3-phosphate acyltransferase (C12:0) | Dodecanoyl-ACP (n-C12:0ACP) + Glycerol 3-phosphate → 1-acyl-sn-glycerol 3-phosphate(2-) + acyl carrier protein | cytoplasm | 2.3.1.15 | KPBAA1705_RS16545 or WP_002916866.1 or (KPBAA1705_RS23485 and KPBAA1705_RS0128030) | -
1-tetradecanoyl-sn-glycerol 3-phosphate O-acyltransferase (n-C12:0) | 1-acyl-sn-glycerol 3-phosphate(2-) + Dodecanoyl-ACP (n-C12:0ACP) → acyl carrier protein + 1,2-didodecanoyl-sn-glycerol 3-phosphate | cytoplasm | 2.3.1.51 | KPBAA1705_RS23625 or WP_002916826.1 | -
CDP-diacylglycerol synthetase (n-C12:0) | CTP + H+ + 1,2-didodecanoyl-sn-glycerol 3-phosphate → CDP-1,2-didodecanoylglycerol + Diphosphate | cytoplasm | 2.7.7.41 | KPBAA1705_RS05320 or WP_002889318.1 | -
CDP-Diacylglycerol pyrophostatase (n-C12:0) | CDP-1,2-didodecanoylglycerol + H2O → CMP + 2 H+ + 1,2-didodecanoyl-sn-glycerol 3-phosphate | cytoplasm | 3.6.1.26 | KPBAA1705_RS03235 | -
Phosphatidylglycerol synthase (n-C12:0) | CDP-1,2-didodecanoylglycerol + Glycerol 3-phosphate → CMP + H+ + Phosphatidylglycerophosphate (didodecanoyl, n-C12:0) | cytoplasm | 2.7.8.5 | KPBAA1705_RS15065 or WP_002911537.1 | -
phosphatidylglycerol phosphate phosphatase (n-C14:0) | H2O + Phosphatidylglycerophosphate (didodecanoyl, n-C12:0) → Phosphatidylglycerol (didodecanoyl, n-C12:0) + phosphate | cytoplasm | 3.1.3.27 | WP_004191729.1 or KPBAA1705_RS17620 | -
Phosphatidylserine syntase (n-C12:0) | CDP-1,2-didodecanoylglycerol + L-serine → CMP + H+ + phosphatidylserine (didodecanoyl, n-C12:0) | cytoplasm | 2.7.8.8 | KPBAA1705_RS26645 | -
Phosphatidylserine decarboxylase (n-C12:0) | H+ + phosphatidylserine (didodecanoyl, n-C12:0) → CO2 + phosphatidylethanolamine (didodecanoyl, n-C12:0) | cytoplasm | 4.1.1.65 | KPBAA1705_RS10690 | -
Lysophospholipase L1 (2-acylglycerophosphotidate, n-C12:0) | 1-acyl-sn-glycerol 3-phosphate(2-) + H2O → laurate + Glycerol 3-phosphate + H+ | cytoplasm | 3.1.1.5 | KPBAA1705_RS02590 or WP_002883412.1 | -
glycerol-3-phosphate acyltransferase (C14:0) | Glycerol 3-phosphate + Myristoyl-ACP (n-C14:0ACP) → 1-tetradecanoyl-sn-glycerol 3-phosphate + acyl carrier protein | cytoplasm | 2.3.1.15 | KPBAA1705_RS16545 or WP_002916866.1 or (KPBAA1705_RS0128030 and KPBAA1705_RS23485) | -
1-tetradecanoyl-sn-glycerol 3-phosphate O-acyltransferase (n-C14:0) | 1-tetradecanoyl-sn-glycerol 3-phosphate + Myristoyl-ACP (n-C14:0ACP) → acyl carrier protein + 1,2-ditetradecanoyl-sn-glycerol 3-phosphate | cytoplasm | 2.3.1.51 | KPBAA1705_RS23625 or WP_002916826.1 | -
Lysophospholipase L1 (2-acylglycerophosphotidate, n-C14:0) | 1-tetradecanoyl-sn-glycerol 3-phosphate + H2O → Glycerol 3-phosphate + H+ + tetradecanoate (n-C14:0) | cytoplasm | 3.1.1.5 | WP_002883412.1 or KPBAA1705_RS02590 | -
glycerol-3-phosphate acyltransferase (C14:1) | Glycerol 3-phosphate + cis-tetradec-7-enoyl-[acyl-carrier protein] (n-C14:1) → 1-tetradec-7-enoyl-sn-glycerol 3-phosphate + acyl carrier protein | cytoplasm | 2.3.1.15 | KPBAA1705_RS16545 or WP_002916866.1 or (KPBAA1705_RS0128030 and KPBAA1705_RS23485) | -
1-tetradec-7-enoyl-sn-glycerol 3-phosphate O-acyltransferase (n-C14:1) | 1-tetradec-7-enoyl-sn-glycerol 3-phosphate + cis-tetradec-7-enoyl-[acyl-carrier protein] (n-C14:1) → acyl carrier protein + 1,2-ditetradec-7-enoyl-sn-glycerol 3-phosphate | cytoplasm | 2.3.1.51 | KPBAA1705_RS23625 or WP_002916826.1 | -
CDP-diacylglycerol synthetase (n-C14:1) | CTP + H+ + 1,2-ditetradec-7-enoyl-sn-glycerol 3-phosphate → CDP-1,2-ditetradec-7-enoylglycerol + Diphosphate | cytoplasm | 2.7.7.41 | WP_002889318.1 or KPBAA1705_RS05320 | -
CDP-Diacylglycerol pyrophostatase (n-C14:1) | CDP-1,2-ditetradec-7-enoylglycerol + H2O → CMP + 2 H+ + 1,2-ditetradec-7-enoyl-sn-glycerol 3-phosphate | cytoplasm | 3.6.1.26 | KPBAA1705_RS03235 | -
Phosphatidylglycerol synthase (n-C14:1) | CDP-1,2-ditetradec-7-enoylglycerol + Glycerol 3-phosphate → CMP + H+ + Phosphatidylglycerophosphate (ditetradec-7-enoyl, n-C14:1) | cytoplasm | 2.7.8.5 | KPBAA1705_RS15065 or WP_002911537.1 | -
phosphatidylglycerol phosphate phosphatase (n-C14:1) | H2O + Phosphatidylglycerophosphate (ditetradec-7-enoyl, n-C14:1) → Phosphatidylglycerol (ditetradec-7-enoyl, n-C14:1) + phosphate | cytoplasm | 3.1.3.27 | WP_004191729.1 or KPBAA1705_RS17620 | -
Phosphatidylserine syntase (n-C14:1) | CDP-1,2-ditetradec-7-enoylglycerol + L-serine → CMP + H+ + phosphatidylserine (ditetradec-7-enoyl, n-C14:1) | cytoplasm | 2.7.8.8 | KPBAA1705_RS26645 | -
Phosphatidylserine decarboxylase (n-C14:1) | H+ + phosphatidylserine (ditetradec-7-enoyl, n-C14:1) → CO2 + phosphatidylethanolamine (ditetradec-7-enoyl, n-C14:1) | cytoplasm | 4.1.1.65 | KPBAA1705_RS10690 | -
Lysophospholipase L1 (2-acylglycerophosphotidate, n-C14:1) | 1-tetradec-7-enoyl-sn-glycerol 3-phosphate + H2O → Glycerol 3-phosphate + H+ + tetradecenoate (n-C14:1) | cytoplasm | 3.1.1.5 | KPBAA1705_RS02590 or WP_002883412.1 | -
glycerol-3-phosphate acyltransferase (C16:0) | Glycerol 3-phosphate + Palmitoyl-ACP (n-C16:0ACP) → 1-hexadecanoyl-sn-glycerol 3-phosphate + acyl carrier protein | cytoplasm | 2.3.1.15 | WP_002916866.1 or KPBAA1705_RS16545 or (KPBAA1705_RS23485 and KPBAA1705_RS0128030) | -
palmitoyl-1-acylglycerol-3-phosphate O-acyltransferase | 1-hexadecanoyl-sn-glycerol 3-phosphate + Palmitoyl-CoA (n-C16:0CoA) → CoA + 1,2-dihexadecanoyl-sn-glycerol 3-phosphate | cytoplasm | 2.3.1.51 | WP_002916826.1 or KPBAA1705_RS23625 | -
CDP-diacylglycerol synthetase (n-C16:0) | CTP + H+ + 1,2-dihexadecanoyl-sn-glycerol 3-phosphate → CDP-1,2-dihexadecanoylglycerol + Diphosphate | cytoplasm | 2.7.7.41 | KPBAA1705_RS05320 or WP_002889318.1 | -
CDP-Diacylglycerol pyrophostatase (n-C16:0) | CDP-1,2-dihexadecanoylglycerol + H2O → CMP + 2 H+ + 1,2-dihexadecanoyl-sn-glycerol 3-phosphate | cytoplasm | 3.6.1.26 | KPBAA1705_RS03235 | -
Phosphatidylglycerol synthase (n-C16:0) | CDP-1,2-dihexadecanoylglycerol + Glycerol 3-phosphate → CMP + H+ + Phosphatidylglycerophosphate (dihexadecanoyl, n-C16:0) | cytoplasm | 2.7.8.5 | WP_002911537.1 or KPBAA1705_RS15065 | -
phosphatidylglycerol phosphate phosphatase (n-C16:0) | H2O + Phosphatidylglycerophosphate (dihexadecanoyl, n-C16:0) → Phosphatidylglycerol (dihexadecanoyl, n-C16:0) + phosphate | cytoplasm | 3.1.3.27 | KPBAA1705_RS17620 or WP_004191729.1 | -
Phosphatidylserine syntase (n-C16:0) | CDP-1,2-dihexadecanoylglycerol + L-serine → CMP + H+ + phosphatidylserine (dihexadecanoyl, n-C16:0) | cytoplasm | 2.7.8.8 | KPBAA1705_RS26645 | -
Phosphatidylserine decarboxylase (n-C16:0) | H+ + phosphatidylserine (dihexadecanoyl, n-C16:0) → CO2 + phosphatidylethanolamine (dihexadecanoyl, n-C16:0) | cytoplasm | 4.1.1.65 | KPBAA1705_RS10690 | -
1-hexadecanoyl-sn-glycerol 3-phosphate O-acyltransferase (n-C16:0) | 1-hexadecanoyl-sn-glycerol 3-phosphate + Palmitoyl-ACP (n-C16:0ACP) → acyl carrier protein + 1,2-dihexadecanoyl-sn-glycerol 3-phosphate | cytoplasm | 2.3.1.51 | KPBAA1705_RS23625 or WP_002916826.1 | -
Lysophospholipase L1 (2-acylglycerophosphotidate, n-C16:0) | 1-hexadecanoyl-sn-glycerol 3-phosphate + H2O → Glycerol 3-phosphate + H+ + Hexadecanoate (n-C16:0) | cytoplasm | 3.1.1.5 | WP_002883412.1 or KPBAA1705_RS02590 | -
glycerol-3-phosphate acyltransferase (C16:1) | Glycerol 3-phosphate + cis-hexadec-9-enoyl-[acyl-carrier protein] (n-C16:1) → 1-hexadec-9-enoyl-sn-glycerol 3-phosphate + acyl carrier protein | cytoplasm | 2.3.1.15 | WP_002916866.1 or KPBAA1705_RS16545 or (KPBAA1705_RS0128030 and KPBAA1705_RS23485) | -
1-hexadec-7-enoyl-sn-glycerol 3-phosphate O-acyltransferase (n-C16:1) | 1-hexadec-9-enoyl-sn-glycerol 3-phosphate + cis-hexadec-9-enoyl-[acyl-carrier protein] (n-C16:1) → acyl carrier protein + 1,2-dihexadec-9-enoyl-sn-glycerol 3-phosphate | cytoplasm | 2.3.1.51 | WP_002916826.1 or KPBAA1705_RS23625 | -
CDP-diacylglycerol synthetase (n-C16:1) | CTP + H+ + 1,2-dihexadec-9-enoyl-sn-glycerol 3-phosphate → CDP-1,2-dihexadec-9-enoylglycerol + Diphosphate | cytoplasm | 2.7.7.41 | KPBAA1705_RS05320 or WP_002889318.1 | -
CDP-Diacylglycerol pyrophostatase (n-C16:1) | CDP-1,2-dihexadec-9-enoylglycerol + H2O → CMP + 2 H+ + 1,2-dihexadec-9-enoyl-sn-glycerol 3-phosphate | cytoplasm | 3.6.1.26 | KPBAA1705_RS03235 | -
Phosphatidylglycerol synthase (n-C16:1) | CDP-1,2-dihexadec-9-enoylglycerol + Glycerol 3-phosphate → CMP + H+ + Phosphatidylglycerophosphate (dihexadec-9-enoyl, n-C16:1) | cytoplasm | 2.7.8.5 | KPBAA1705_RS15065 or WP_002911537.1 | -
phosphatidylglycerol phosphate phosphatase (n-C16:1) | H2O + Phosphatidylglycerophosphate (dihexadec-9-enoyl, n-C16:1) → Phosphatidylglycerol (dihexadec-9-enoyl, n-C16:1) + phosphate | cytoplasm | 3.1.3.27 | WP_004191729.1 or KPBAA1705_RS17620 | -
Phosphatidylserine syntase (n-C16:1) | CDP-1,2-dihexadec-9-enoylglycerol + L-serine → CMP + H+ + phosphatidylserine (dihexadec-9-enoyl, n-C16:1) | cytoplasm | 2.7.8.8 | KPBAA1705_RS26645 | -
Phosphatidylserine decarboxylase (n-C16:1) | H+ + phosphatidylserine (dihexadec-9-enoyl, n-C16:1) → CO2 + phosphatidylethanolamine (dihexadec-9enoyl, n-C16:1) | cytoplasm | 4.1.1.65 | KPBAA1705_RS10690 | -
Lysophospholipase L1 (2-acylglycerophosphotidate, n-C16:1) | 1-hexadec-9-enoyl-sn-glycerol 3-phosphate + H2O → Glycerol 3-phosphate + H+ + Hexadecenoate (n-C16:1) | cytoplasm | 3.1.1.5 | KPBAA1705_RS02590 or WP_002883412.1 | -
glycerol-3-phosphate acyltransferase (C18:0) | Glycerol 3-phosphate + Octadecanoyl-ACP (n-C18:0ACP) → 1-octadecanoyl-sn-glycerol 3-phosphate + acyl carrier protein | cytoplasm | 2.3.1.15 | KPBAA1705_RS16545 or WP_002916866.1 or (KPBAA1705_RS0128030 and KPBAA1705_RS23485) | -
stearoyl-1-acylglycerol-3-phosphate O-acyltransferase | 1-octadecanoyl-sn-glycerol 3-phosphate + Stearoyl-CoA (n-C18:0CoA) → CoA + 1,2-dioctadecanoyl-sn-glycerol 3-phosphate | cytoplasm | 2.3.1.51 | KPBAA1705_RS23625 or WP_002916826.1 | -
CDP-diacylglycerol synthetase (n-C18:0) | CTP + H+ + 1,2-dioctadecanoyl-sn-glycerol 3-phosphate → CDP-1,2-dioctadecanoylglycerol + Diphosphate | cytoplasm | 2.7.7.41 | KPBAA1705_RS05320 or WP_002889318.1 | -
CDP-Diacylglycerol pyrophostatase (n-C18:0) | CDP-1,2-dioctadecanoylglycerol + H2O → CMP + 2 H+ + 1,2-dioctadecanoyl-sn-glycerol 3-phosphate | cytoplasm | 3.6.1.26 | KPBAA1705_RS03235 | -
Phosphatidylglycerol synthase (n-C18:0) | CDP-1,2-dioctadecanoylglycerol + Glycerol 3-phosphate → CMP + H+ + Phosphatidylglycerophosphate (dioctadecanoyl, n-C18:0) | cytoplasm | 2.7.8.5 | KPBAA1705_RS15065 or WP_002911537.1 | -
phosphatidylglycerol phosphate phosphatase (n-C18:0) | H2O + Phosphatidylglycerophosphate (dioctadecanoyl, n-C18:0) → Phosphatidylglycerol (dioctadecanoyl, n-C18:0) + phosphate | cytoplasm | 3.1.3.27 | WP_004191729.1 or KPBAA1705_RS17620 | -
Phosphatidylserine syntase (n-C18:0) | CDP-1,2-dioctadecanoylglycerol + L-serine → CMP + H+ + phosphatidylserine (dioctadecanoyl, n-C18:0) | cytoplasm | 2.7.8.8 | KPBAA1705_RS26645 | -
Phosphatidylserine decarboxylase (n-C18:0) | H+ + phosphatidylserine (dioctadecanoyl, n-C18:0) → CO2 + phosphatidylethanolamine (dioctadecanoyl, n-C18:0) | cytoplasm | 4.1.1.65 | KPBAA1705_RS10690 | -
1-octadecanoyl-sn-glycerol 3-phosphate O-acyltransferase (n-C18:0) | 1-octadecanoyl-sn-glycerol 3-phosphate + Octadecanoyl-ACP (n-C18:0ACP) → acyl carrier protein + 1,2-dioctadecanoyl-sn-glycerol 3-phosphate | cytoplasm | 2.3.1.51 | WP_002916826.1 or KPBAA1705_RS23625 | -
Lysophospholipase L1 (2-acylglycerophosphotidate, n-C18:0) | 1-octadecanoyl-sn-glycerol 3-phosphate + H2O → Glycerol 3-phosphate + H+ + octadecanoate (n-C18:0) | cytoplasm | 3.1.1.5 | WP_002883412.1 or KPBAA1705_RS02590 | -
glycerol-3-phosphate acyltransferase (C18:1) | Glycerol 3-phosphate + cis-octadec-11-enoyl-[acyl-carrier protein] (n-C18:1) → 1-octadec-11-enoyl-sn-glycerol 3-phosphate + acyl carrier protein | cytoplasm | 2.3.1.15 | WP_002916866.1 or KPBAA1705_RS16545 or (KPBAA1705_RS23485 and KPBAA1705_RS0128030) | -
1-octadec-7-enoyl-sn-glycerol 3-phosphate O-acyltransferase (n-C18:1) | 1-octadec-11-enoyl-sn-glycerol 3-phosphate + cis-octadec-11-enoyl-[acyl-carrier protein] (n-C18:1) → acyl carrier protein + 1,2-dioctadec-11-enoyl-sn-glycerol 3-phosphate | cytoplasm | 2.3.1.51 | KPBAA1705_RS23625 or WP_002916826.1 | -
CDP-diacylglycerol synthetase (n-C18:1) | CTP + H+ + 1,2-dioctadec-11-enoyl-sn-glycerol 3-phosphate → CDP-1,2-dioctadec-11-enoylglycerol + Diphosphate | cytoplasm | 2.7.7.41 | WP_002889318.1 or KPBAA1705_RS05320 | -
CDP-Diacylglycerol pyrophostatase (n-C18:1) | CDP-1,2-dioctadec-11-enoylglycerol + H2O → CMP + 2 H+ + 1,2-dioctadec-11-enoyl-sn-glycerol 3-phosphate | cytoplasm | 3.6.1.26 | KPBAA1705_RS03235 | -
Phosphatidylglycerol synthase (n-C18:1) | CDP-1,2-dioctadec-11-enoylglycerol + Glycerol 3-phosphate → CMP + H+ + Phosphatidylglycerophosphate (dioctadec-11-enoyl, n-C18:1) | cytoplasm | 2.7.8.5 | KPBAA1705_RS15065 or WP_002911537.1 | -
phosphatidylglycerol phosphate phosphatase (n-C18:1) | H2O + Phosphatidylglycerophosphate (dioctadec-11-enoyl, n-C18:1) → Phosphatidylglycerol (dioctadec-11-enoyl, n-C18:1) + phosphate | cytoplasm | 3.1.3.27 | WP_004191729.1 or KPBAA1705_RS17620 | -
Phosphatidylserine syntase (n-C18:1) | CDP-1,2-dioctadec-11-enoylglycerol + L-serine → CMP + H+ + phosphatidylserine (dioctadec-11-enoyl, n-C18:1) | cytoplasm | 2.7.8.8 | KPBAA1705_RS26645 | -
Phosphatidylserine decarboxylase (n-C18:1) | H+ + phosphatidylserine (dioctadec-11-enoyl, n-C18:1) → CO2 + phosphatidylethanolamine (dioctadec-11-enoyl, n-C18:1) | cytoplasm | 4.1.1.65 | KPBAA1705_RS10690 | -
Lysophospholipase L1 (2-acylglycerophosphotidate, n-C18:1) | 1-octadec-11-enoyl-sn-glycerol 3-phosphate + H2O → Glycerol 3-phosphate + H+ + octadecenoate (n-C18:1) | cytoplasm | 3.1.1.5 | WP_002883412.1 or KPBAA1705_RS02590 | -
anteisopentadecanoyl-glycerol-3-phosphate O-acyltransferase | fa4coa,Anteiso-C15:0 CoA Anteisopentadecanoyl-CoA + Glycerol 3-phosphate + H+ → 1-anteisopentadecanoyl-sn-glycerol 3-phosphate (12-methyl-tetradecanoyl, anteiso-C15) + CoA | cytoplasm | 2.3.1.15 | WP_002916866.1 or KPBAA1705_RS16545 or (KPBAA1705_RS0128030 and KPBAA1705_RS23485) | -
anteisopentadecanoyl-1-acylglycerol-3-phosphate O-acyltransferase | 1-anteisopentadecanoyl-sn-glycerol 3-phosphate (12-methyl-tetradecanoyl, anteiso-C15) + fa4coa,Anteiso-C15:0 CoA Anteisopentadecanoyl-CoA → CoA + H+ + 1,2-dianteisopentadecanoyl-sn-glycerol 3-phosphate (12-methyl-tetradecanoyl, anteiso-C15) | cytoplasm | 2.3.1.51 | WP_002916826.1 or KPBAA1705_RS23625 | -
anteisopentadecanoyl-phosphatidate cytidylyltransferase | CTP + H+ + 1,2-dianteisopentadecanoyl-sn-glycerol 3-phosphate (12-methyl-tetradecanoyl, anteiso-C15) → CDP-1,2-dianteisopentadecanoylglycerol (12-methyl-tetradecanoyl, anteiso-C15) + Diphosphate | cytoplasm | 2.7.7.41 | WP_002889318.1 or KPBAA1705_RS05320 | -
anteisopentadecanoyl-CDPdiacylglycerolsn-glycerol-3-phosphate 3-phosphatidyltransferase | CDP-1,2-dianteisopentadecanoylglycerol (12-methyl-tetradecanoyl, anteiso-C15) + Glycerol 3-phosphate → CMP + H+ + Phosphatidylglycerophosphate (12-methyl-tetradecanoyl, anteiso-C15) | cytoplasm | 2.7.8.5 | KPBAA1705_RS15065 or WP_002911537.1 | -
anteisopentadecanoyl-Phosphatidylglycerophosphate phosphohydrolase | H2O + Phosphatidylglycerophosphate (12-methyl-tetradecanoyl, anteiso-C15) → Phosphatidylglycerol (12-methyl-tetradecanoyl, anteiso-C15) + phosphate | cytoplasm | 3.1.3.27 | WP_004191729.1 or KPBAA1705_RS17620 | -
anteisopentadecanoyl-CDPdiacylglycerol-serine O-phosphatidyltransferase | CDP-1,2-dianteisopentadecanoylglycerol (12-methyl-tetradecanoyl, anteiso-C15) + L-serine → CMP + H+ + Phosphatidylserine (12-methyl-tetradecanoyl, anteiso-C15) | cytoplasm | 2.7.8.8 | KPBAA1705_RS26645 | -
anteisopentadecanoyl-phosphatidylserine decarboxylase | H+ + Phosphatidylserine (12-methyl-tetradecanoyl, anteiso-C15) → CO2 + Phosphatidylethanolamine (12-methyl-tetradecanoyl, anteiso-C15) | cytoplasm | 4.1.1.65 | KPBAA1705_RS10690 | -
anteisoheptadecanoyl-glycerol-3-phosphate O-acyltransferase | fa12coa,Anteiso-C17:0 CoA Anteisoheptadecanoyl-CoA + Glycerol 3-phosphate → 1-anteisoheptadecanoyl-sn-glycerol 3-phosphate (14-methyl-hexadecanoyl, anteiso-C17) + CoA | cytoplasm | 2.3.1.15 | WP_002916866.1 or KPBAA1705_RS16545 or (KPBAA1705_RS23485 and KPBAA1705_RS0128030) | -
anteisoheptadecanoyl-1-acylglycerol-3-phosphate O-acyltransferase | 1-anteisoheptadecanoyl-sn-glycerol 3-phosphate (14-methyl-hexadecanoyl, anteiso-C17) + fa12coa,Anteiso-C17:0 CoA Anteisoheptadecanoyl-CoA → CoA + 1,2-dianteisoheptadecanoyl-sn-glycerol 3-phosphate (14-methyl-hexadecanoyl, anteiso-C17) | cytoplasm | 2.3.1.51 | WP_002916826.1 or KPBAA1705_RS23625 | -
anteisoheptadecanoyl-phosphatidate cytidylyltransferase | CTP + H+ + 1,2-dianteisoheptadecanoyl-sn-glycerol 3-phosphate (14-methyl-hexadecanoyl, anteiso-C17) → CDP-1,2-dianteisoheptadecanoylglycerol (14-methyl-hexadecanoyl, anteiso-C17) + Diphosphate | cytoplasm | 2.7.7.41 | KPBAA1705_RS05320 or WP_002889318.1 | -
anteisoheptadecanoyl-CDPdiacylglycerolsn-glycerol-3-phosphate 3-phosphatidyltransferase | CDP-1,2-dianteisoheptadecanoylglycerol (14-methyl-hexadecanoyl, anteiso-C17) + Glycerol 3-phosphate → CMP + H+ + Phosphatidylglycerophosphate (14-methyl-hexadecanoyl, anteiso-C17) | cytoplasm | 2.7.8.5 | WP_002911537.1 or KPBAA1705_RS15065 | -
anteisoheptadecanoyl-Phosphatidylglycerophosphate phosphohydrolase | H2O + Phosphatidylglycerophosphate (14-methyl-hexadecanoyl, anteiso-C17) → Phosphatidylglycerol (14-methyl-hexadecanoyl, anteiso-C17) + phosphate | cytoplasm | 3.1.3.27 | WP_004191729.1 or KPBAA1705_RS17620 | -

Subsystem: Glycerophospholipid metabolism